Path2Models BMID000000141581: genome-scale metabolic model of Methanothermobacter thermautotrophicus (strain ATCC 29096 / DSM 1053 / JCM 10044 / NBRC 100330 / Delta H)
Generated automatically from KEGG and MetaCyc with the SuBliMinaL Toolbox for the Path2Models project (PMID 24180668). The file also holds 598 placeholder transport steps without genes, one for each metabolite, which are not listed.

The model has 514 reactions, 1138 metabolites and 451 genes. Metabolites by compartment: intracellular 553, extracellular 552, biomass 33.
The model assigns no subsystems; reactions are grouped by the KEGG pathway of their KEGG reaction, so a group may be only a fragment of its pathway. Arrows are two-way because the pipeline did not curate directions.

Subsystems (reactions, genes):
- Purine metabolism: 58, 61
- Methane metabolism: 42, 82
- Pyrimidine metabolism: 40, 47
- Porphyrin and chlorophyll metabolism: 40, 36
- Pyruvate metabolism: 27, 32
- Phenylalanine, tyrosine and tryptophan biosynthesis: 24, 17
- Valine, leucine and isoleucine biosynthesis: 24, 13
- Aminoacyl-tRNA biosynthesis: 23, 26
- Glycolysis / Gluconeogenesis: 22, 28
- Alanine, aspartate and glutamate metabolism: 22, 15
- Citrate cycle (TCA cycle): 21, 27
- Reactions with no subsystem: 19, 76
- Cysteine and methionine metabolism: 19, 12
- Carbon fixation pathways in prokaryotes: 18, 36
- Arginine and proline metabolism: 17, 11
- Valine, leucine and isoleucine degradation: 16, 17
- Glycine, serine and threonine metabolism: 15, 16
- Amino sugar and nucleotide sugar metabolism: 15, 10
- Lysine biosynthesis: 15, 13
- Carbon fixation in photosynthetic organisms: 14, 10
- Nicotinate and nicotinamide metabolism: 13, 7
- Pentose phosphate pathway: 11, 9
- Pantothenate and CoA biosynthesis: 11, 11
- Fructose and mannose metabolism: 10, 6
- Terpenoid backbone biosynthesis: 10, 7
- Riboflavin metabolism: 10, 8
- Histidine metabolism: 9, 10
- Propanoate metabolism: 8, 9
- Glyoxylate and dicarboxylate metabolism: 8, 10
- Nitrogen metabolism: 8, 8
- Ubiquinone and other terpenoid-quinone biosynthesis: 7, 5
- One carbon pool by folate: 7, 5
- Carotenoid biosynthesis: 7, 2
- Butanoate metabolism: 6, 12
- Glycerophospholipid metabolism: 6, 4
- Streptomycin biosynthesis: 6, 7
- Thiamine metabolism: 6, 5
- Inositol phosphate metabolism: 5, 3
- Starch and sucrose metabolism: 5, 5
- C5-Branched dibasic acid metabolism: 5, 10
- Tyrosine metabolism: 5, 3
- Phenylalanine metabolism: 5, 4
- Selenocompound metabolism: 5, 4
- Isoquinoline alkaloid biosynthesis: 4, 3
- D-Glutamine and D-glutamate metabolism: 4, 4
- Galactose metabolism: 3, 4
- Benzoate degradation: 3, 3
- Cyanoamino acid metabolism: 3, 2
- Glucosinolate biosynthesis: 3, 1
- Polyketide sugar unit biosynthesis: 3, 4
- Biotin metabolism: 3, 2
- Folate biosynthesis: 3, 4
- Peptidoglycan biosynthesis: 3, 4
- Fatty acid degradation: 2, 1
- Synthesis and degradation of ketone bodies: 2, 2
- Taurine and hypotaurine metabolism: 2, 2
- Novobiocin biosynthesis: 2, 3
- Tropane, piperidine and pyridine alkaloid biosynthesis: 2, 2
- Vitamin B6 metabolism: 2, 3
- N-Glycan biosynthesis: 2, 5
- Pentose and glucuronate interconversions: 1, 1
- Fatty acid elongation: 1, 1
- Lysine degradation: 1, 1
- Tryptophan metabolism: 1, 1
- Betalain biosynthesis: 1, 1
- Dioxin degradation: 1, 1
- Benzoxazinoid biosynthesis: 1, 1
- Biosynthesis of vancomycin group antibiotics: 1, 2
- Nitrotoluene degradation: 1, 4
- Fatty acid biosynthesis: 1, 1
- Tetracycline biosynthesis: 1, 1
- Aflatoxin biosynthesis: 1, 1
- Various types of N-glycan biosynthesis: 1, 4
- Xylene degradation: 1, 1
- Chloroalkane and chloroalkene degradation: 1, 4

Biomass reaction BIOMASS_REACTION: glycine + L-tyrosine zwitterion + L-aspartate(1-) + L-lysinium(1+) + L-threonine zwitterion + L-isoleucine zwitterion + L-leucine zwitterion + L-valine zwitterion + L-argininium(1+) + L-asparagine zwitterion + glutamate(1-) + L-glutamine zwitterion + L-proline + L-histidine zwitterion + L-alanine zwitterion + L-serine + L-cysteine zwitterion + L-methionine zwitterion + L-phenylalanine + L-tryptophan zwitterion + AMP + GMP(3-) + CMP + UMP(2-) + dAMP + dGMP(2-) + dCMP(2-) + dTMP + glycogen + ATP => ADP + phosphate + biomass